A KEGG organism pathway
Organism: Microbacterium sp. Nx66 (Prokaryotes > Bacteria > Actinomycetota > Microbacterium)
Projected from a reference pathway through KEGG orthologs, so not all of it need apply to this organism.
Only part of this genome's gene assignments is listed here.

Reactions:
- Malonyl-[acp] methyl ester => 3-Ketoglutaryl-[acp] methyl ester. Malonyl-[acp] methyl ester + Malonyl-[acyl-carrier protein] <=> 3-Ketoglutaryl-[acp] methyl ester + CO2 + Acyl-carrier protein (R10115, EC 2.3.1.179). Catalysed by 3-oxoacyl-[acyl-carrier-protein] synthase II: fabF (MICNX66_1869).
- Glutaryl-[acp] methyl ester => 3-Ketopimeloyl-[acp] methyl ester. Glutaryl-[acp] methyl ester + Malonyl-[acyl-carrier protein] <=> 3-Ketopimeloyl-[acp] methyl ester + CO2 + Acyl-carrier protein (R10119, EC 2.3.1.179). Catalysed by 3-oxoacyl-[acyl-carrier-protein] synthase II: fabF.

This pathway is Biotin metabolism - Microbacterium sp. Nx66.
KEGG pathway minx00780
Class: Metabolism > Metabolism of cofactors and vitamins
